Alternate Carbon and Nitrogen source, Nucleotide Metabolism in an organism or community that the file does not name
Subsystem of AA6 (Toepfer-Lab/C7-maize-syncom), a genome-scale metabolic model of an organism or community that the file does not name. It holds 5 reactions and 3 genes.
The model file names no subsystems; reactions are grouped by the subsystem or pathway that their identifiers have in BiGG, VMH, KEGG or MetaCyc, so a group may be only a fragment of its pathway.

reaction | equation | compartment | EC | gene rule | PMID
Beta ureidopropionase | 3-Ureidoisobutyrate + H2O + 2 H+ -> L-3-Amino-isobutanoate + CO2 + Ammonium | cytosol | - | WP_079217585.1 | -
Urate oxidase | H2O + O2 + Urate -> 5-Hydroxyisourate + Hydrogen peroxide + H+ | cytosol | 1.7.3.3 | WP_079214952.1 | -
Hydroxyisourate hydrolase | 5-Hydroxyisourate + H2O <-> 5-Hydroxy-2-oxo-4-ureido-2,5-dihydro-1H-imidazole-5-carboxylate | cytosol | 3.5.2.17 | WP_079214190.1 | -
2 oxo 4 hydroxy 4 carboxy 5 ureidoimidazoline decarboxylase  alltn R producing | 5-Hydroxy-2-oxo-4-ureido-2,5-dihydro-1H-imidazole-5-carboxylate + H+ -> Allantoin + CO2 | cytosol | - | none (spontaneous) | -
Allantoin racemase | Allantoin (alltn__R_c) <-> Allantoin (alltn_c) | cytosol | - | - | -

Genes: WP_079217585.1, WP_079214190.1, WP_079214952.1